Phosphatidylethanolamine Biosynthesis PE(24:0/22:5(7Z,10Z,13Z,16Z,19Z)) (SMP0150911, PW152580)

Organism: Bos taurus
Category: Metabolite Pathway / Metabolic
Propagated by homology from SMP0015863

Description:
Phosphatidylethanolamines (PE) are a class of phospholipids that incorporate a phosphoric acid headgroup into a diacylglycerol backbone. They are the second most abundant phospholipid in eukaryotic cell membranes, and contrary to phosphatidylcholine, it is concentrated with phosphatidylserine in the cell membrane's inner leaflet. In Homo sapiens, there exist two phosphatidylethanolamine biosynthesis pathways. In the visualization, all enzymes that are dark green in colour are membrane-localized. The first pathway synthesizes phosphatidylethanolamine from ethanolamine via the Kennedy pathway. First, the cytosol-localized enzyme choline/ethanolamine kinase catalyzes the conversion of choline into phosphocholine. Second, choline-phosphate cytidylyltransferase, localized to the endoplasmic reticulum membrane, catalyzes the conversion of phosphocholine to CDP-choline. Last, choline/ethanolaminephosphotransferase catalyzes phosphatidylcholine biosynthesis from CDP-choline. It requires either magnesium or manganese ions as cofactors. Phosphatidylethanolamine is also synthesized from phosphatidylserine at the mitochondrial inner membrane by phosphatidylserine decarboxylase. Phosphatidylserine, itself, is synthesized using a base-exchange reaction with phosphatidylcholine. This reaction is catalyzed by phosphatidylserine synthase which is located in the endoplasmic reticulum membrane.

Reactions among these elements:
1. Ethanolamine + Adenosine triphosphate => O-Phosphoethanolamine + Adenosine diphosphate + Hydrogen Ion; enzyme: Choline/ethanolamine kinase
2. Cytidine triphosphate + O-Phosphoethanolamine => Pyrophosphate + CDP-ethanolamine; enzyme: Ethanolamine-phosphate cytidylyltransferase (PCYT2)
3. CDP-ethanolamine + DG(24:0/22:5(7Z,10Z,13Z,16Z,19Z)/0:0) => Cytidine monophosphate + PE(24:0/22:5(7Z,10Z,13Z,16Z,19Z)); enzyme: Choline/ethanolaminephosphotransferase
4. PC(24:0/22:5(7Z,10Z,13Z,16Z,19Z)) + L-Serine => Choline + PS(24:0/22:5(7Z,10Z,13Z,16Z,19Z)); enzyme: Phosphatidylserine synthase
5. PS(24:0/22:5(7Z,10Z,13Z,16Z,19Z)) => PE(24:0/22:5(7Z,10Z,13Z,16Z,19Z)) + Carbon dioxide; enzyme: Phosphatidylserine decarboxylase

Proteins:
Ethanolamine-phosphate cytidylyltransferase (PCYT2, Q5EA75)

Metabolites:
Adenosine diphosphate; Adenosine triphosphate; Carbon dioxide; CDP-ethanolamine; Choline; Cytidine monophosphate; Cytidine triphosphate; DG(24:0/22:5(7Z,10Z,13Z,16Z,19Z)/0:0); Ethanolamine; Hydrogen Ion; L-Serine; O-Phosphoethanolamine; PC(24:0/22:5(7Z,10Z,13Z,16Z,19Z)); PE(24:0/22:5(7Z,10Z,13Z,16Z,19Z)); Phosphatidylcholine; PS(24:0/22:5(7Z,10Z,13Z,16Z,19Z)); Pyrophosphate

References:
PMID 19393038, PMID 16305752, PMID 6859873